Methane metabolism in Cupriavidus gilardii
Subsystem of 82541.19 (emmamglass/ProbioticsAndWomensHealth), a genome-scale metabolic model of Cupriavidus gilardii. It holds 8 reactions and 13 genes.
The model file names no subsystems; reactions are grouped by the subsystem or pathway that their identifiers have in BiGG, VMH, KEGG or MetaCyc, so a group may be only a fragment of its pathway.
Identifiers like cgd:CR3_4536 are KEGG genes, often of other species, which seem to stand in for this genome's matching genes.

reaction | equation | compartment | EC | gene rule | PMID
rxn38970_c: RXN-2962 | S-(Hydroxymethyl)glutathione + NAD <-> S-Formylglutathione + NADH + H+ | cytosol | 1.-.-.-, 1.1.1.284 | cgd:CR3_4536 or cgd:CR3_3508 or sli:Slin_4200 | -
rxn38706_c: S-FORMYLGLUTATHIONE-HYDROLASE-RXN | H2O + S-Formylglutathione <-> GSH + Formate + H+ | cytosol | 3.1.2.12 | cgd:CR3_3507 | -
rxn33750_c: Formate dehydrogenase (NADP+) | NADP + Formate -> NADPH + CO2 | cytosol | 1.17.1.10, 1.2.1.43 | gme:Gmet_3022 or dhy:DESAM_22464 | -
rxn15964_c: 5,10-methylenetetrahydromethanopterin:glycine hydroxymethyltransferase | H4MPT + L-Serine <-> H2O + Glycine + 5,10-Methylenetetrahydromethanopterin | cytosol | 2.1.2.-, 2.1.2.1 | aji:C0Z10_10315 or cgd:CR3_0555 or lez:GLE_4161 | -
rxn03085_c: 5,10-Methylenetetrahydromethanopterin:coenzyme-F420 oxidoreductase | Reduced coenzyme F420 + 5,10-Methylenetetrahydromethanopterin <-> Coenzyme F420 + 5-Methyl-H4MPT + H+ | cytosol | 1.5.98.2, 1.5.99.11 | mtp:Mthe_0205 | -
rxn33380_c: carbon-monoxide,water:ferredoxin oxidoreductase | CO2 + 3 H+ + Reducedferredoxin <-> CO + H2O + Oxidizedferredoxin | cytosol | 1.2.7.4 | mig:Metig_1379 | -
rxn31335_c: Fructose-Bisphosphate Aldolase, Putative | Glycerone-phosphate + Glyceraldehyde3-phosphate <-> D-fructose-1,6-bisphosphate | cytosol | 4.1.2.13 | cgd:CR3_2108 | -
rxn31218_c: Fructose-1,6-Bisphosphatase, Putative / D-Fructose-1,6-Bisphosphate 1-Phosphohydrolase, Putative / Fbpase, Putative | D-fructose-1,6-bisphosphate + H2O <-> Phosphate + D-fructose-6-phosphate | cytosol | 3.1.3.11 | cgd:CR3_0810 | -